combined_model (LewisLabUCSD/celegans_reconciliation), a genome-scale metabolic model of an organism or community that the file does not name: subsystems with one or two reactions

molybdenum cofactor biosynthesis, ala,asp,glu metabolism
1. cysteine desulfurase, EC 2.8.1.7
   L-cysteine + L-cysteine desulfurase -> L-alanine + [L-cysteine desulfurase]-S-sulfanyl-L-cysteine  (cytosol)
   Genes: B0205.6
   Note: proteins: B0205.6

ala,asp,glu metabolism, tyrosine biosynthesis
1. Phenylalanine 4-monooxygenase, EC 1.14.16.1
   phenylalanine + Tetrahydrobiopterin + O2 -> Tetrahydrobiopterin-4a-carbinolamine + L-tyrosine  (cytosol)
   Genes: (tph-1) or (cat-2) or (pah-1)
   Note: proteins: ZK1290.2, B0432.5, K08F8.4
2. Phenylalanine 4-monooxygenase, EC 1.14.16.1
   phenylalanine + Tetrahydrobiopterin + O2 -> Tetrahydrobiopterin-4a-carbinolamine + L-tyrosine  (nucleus)
   Genes: pah-1
   Note: proteins: K08F8.4

amino sugar and nucleotide sugar metabolism, Starch and Sucrose Metabolism, L-ascorbate biosynthesis
1. UDP-glucose 6-dehydrogenase, EC 1.1.1.22
   H2O + 2 Nicotinamide adenine dinucleotide + UDPglucose <-> UDP-D-glucuronate + 3 H+ + 2 Nicotinamide adenine dinucleotide - reduced  (cytosol)
   Genes: sqv-4
   Evidence: PMID 12391315
   Note: proteins: F29F11.1

Galactose 
                        metabolism
1. UDP-glucose 6-dehydrogenase, EC 1.1.1.22
   H2O + 2 Nicotinamide adenine dinucleotide + UDPglucose <-> UDP-D-glucuronate + 3 H+ + 2 Nicotinamide adenine dinucleotide - reduced  (cytosol)
   Genes: sqv-4
   Evidence: PMID 12391315
   Note: proteins: F29F11.1

gly,ser,thr metabolism, folate biosynthesis
1. glycine hydroxymethyltransferase, EC 2.1.2.1
   L-serine + 5,6,7,8-Tetrahydrofolate <-> H2O + Glycine + 5,10-Methylenetetrahydrofolate  (cytosol)
   Genes: mel-32
   Evidence: PMID 9497323
   Note: proteins: MONOMER909-2855
2. glycine hydroxymethyltransferase, EC 2.1.2.1
   L-serine + 5,6,7,8-Tetrahydrofolate <-> H2O + Glycine + 5,10-Methylenetetrahydrofolate  (mitochondrion)
   Genes: mel-32
   Evidence: PMID 9497323
   Note: proteins: MONOMER909-2855

protein-amino acid pathway
1. RXN909_135_c
   L-lysine + Peptide -> Peptidyl-L-lysine  (cytosol)
2. Procollagen-lysine 5-dioxygenase, EC 1.14.11.4
   2-Oxoglutarate + O2 + procollagen-L-lysine <-> CO2 + Succinate + procollagen-5-hydroxy-L-lysine  (cytosol)
   Genes: let-268
   Note: proteins: F52H3.1

PRPP biosynthesis
1. ribose-phosphate diphosphokinase, EC 2.7.6.1
   alpha-D-Ribose 5-phosphate + ATP -> 5-Phospho-alpha-D-ribose 1-diphosphate + 2 H+ + AMP  (nucleus)
   Genes: R151.2
   Note: proteins: MONOMER909-2797
2. ribose-phosphate diphosphokinase, EC 2.7.6.1
   alpha-D-Ribose 5-phosphate + ATP -> 5-Phospho-alpha-D-ribose 1-diphosphate + 2 H+ + AMP  (cytosol)
   Genes: R151.2
   Note: proteins: MONOMER909-2797

lysine Metabolism, lysine degradation
1. glutaryl-CoA dehydrogenase, EC 1.3.8.6
   H+ + Flavin adenine dinucleotide oxidized + Glutaryl-CoA -> Flavin adenine dinucleotide reduced + glutaconyl-CoA  (cytosol)
2. glutaconyl-CoA decarboxylase, EC 4.1.1.70
   H+ + glutaconyl-CoA -> CO2 + Crotonoyl-CoA  (cytosol)

superpathway of glycolysis,pyruvate dehydrogenase,TCA,and glyoxylate bypass, acetyl-CoA conversions, oxidative ethanol 
                        degradation
1. acetate--CoA ligase, EC 6.2.1.1
   ATP + Coenzyme A + Acetate -> Diphosphate + H+ + AMP + Acetyl-CoA  (cytosol)
   Genes: acs-19
   Evidence: PMID 16380712
   Note: proteins: MONOMER909-3055

vitamin B12
1. Cob(I)alamin adenosyltransferase, EC 2.5.1.17
   ATP + Cob(I)alamin -> Inorganic triphosphate + H+ + Adenosylcobalamin  (cytosol)
   Genes: mmab-1
   Note: proteins: C26E6.11

folate biosynthesis, gly,ser,thr metabolism
1. Glycine Cleavage System, EC 1.4.4.2, 1.8.1.4, 2.1.2.10
   Glycine + 5,6,7,8-Tetrahydrofolate + Nicotinamide adenine dinucleotide <-> CO2 + ammonia + H+ + 5,10-Methylenetetrahydrofolate + Nicotinamide adenine dinucleotide - reduced  (mitochondrion)
   Genes: LLC1.3 and F25B4.1 and R12C12.1 and F52A8.5
   Note: proteins: LLC1.3, F25B4.1, MONOMER909-3703, F52A8.5

Arahidonic acid metabolism
1. prostaglandin-E synthase, EC 5.3.99.3
   prostaglandin-H2 -> prostaglandin E2  (mitochondrion)
   Genes: R11A8.5
   Note: proteins: R11A8.5
2. prostaglandin-E synthase, EC 5.3.99.3
   prostaglandin-H2 -> prostaglandin E2  (cytosol)
   Genes: R11A8.5
   Note: proteins: R11A8.5

gamma-glutamyl cycle, glutathione metabolism
1. Alanyl aminopeptidase (cys-gly), EC 3.4.11.2
   H2O + Cys-Gly <-> Glycine + L-cysteine  (cytosol)

ATP biosynthesis
1. Apyrase, EC 3.6.1.5
   2 H2O + ATP -> 2 Phosphate + 3 H+ + AMP  (cytosol)
   Genes: mig-23
   Note: proteins: R07E4.4

tryptophan metabolism, lysine Metabolism
1. 2OXOADOX_c, EC 1.2.4.2
   2-Oxoadipate + Coenzyme A + Nicotinamide adenine dinucleotide <-> CO2 + Nicotinamide adenine dinucleotide - reduced + Glutaryl-CoA  (cytosol)
   Genes: W02F12.5 and LLC1.3 and T22B11.5
   Note: proteins: W02F12.5, LLC1.3, T22B11.5
2. 2OXOADOX_m, EC 1.2.4.2
   2-Oxoadipate + Coenzyme A + Nicotinamide adenine dinucleotide <-> CO2 + Nicotinamide adenine dinucleotide - reduced + Glutaryl-CoA  (mitochondrion)
   Genes: W02F12.5 and LLC1.3 and T22B11.5
   Note: proteins: W02F12.5, LLC1.3, T22B11.5

arginine and proline metabolism, ala,asp,glu metabolism
1. 1-pyrroline-5-carboxylate dehydrogenase, EC 1.5.1.12
   2 H2O + 1-Pyrroline-5-carboxylate + Nicotinamide adenine dinucleotide <-> H+ + L-glutamate + Nicotinamide adenine dinucleotide - reduced  (cytosol)
   Genes: alh-6
   Note: proteins: MONOMER909-3924
2. 1-pyrroline-5-carboxylate dehydrogenase, EC 1.5.1.12
   2 H2O + 1-Pyrroline-5-carboxylate + Nicotinamide adenine dinucleotide <-> H+ + L-glutamate + Nicotinamide adenine dinucleotide - reduced  (mitochondrion)
   Genes: alh-6
   Note: proteins: MONOMER909-3924

amino sugar and nucleotide sugar metabolism, galactose degradation, glycolysis and gluconeogenesis, Starch and Sucrose 
                        Metabolism
1. Phosphoglucomutase, EC 5.4.2.2
   D-Glucose 1-phosphate <-> Alpha-D-glucose 6-phosphate  (cytosol)
   Genes: R05F9.6
   Note: proteins: R05F9.6

glyoxylate cycle
1. malate synthase, EC 2.3.3.9
   H2O + Glyoxylate + Acetyl-CoA <-> H+ + Coenzyme A + (S)-malate  (mitochondrion)
   Genes: icl-1
   Note: proteins: MONOMER909-1703
2. malate synthase, EC 2.3.3.9
   H2O + Glyoxylate + Acetyl-CoA <-> H+ + Coenzyme A + (S)-malate  (cytosol)
   Genes: icl-1
   Note: proteins: MONOMER909-1703

TCA cycle, ala,asp,glu metabolism, glyoxylate cycle, glycolysis and gluconeogenesis
1. Malate dehydrogenase, EC 1.1.1.37
   Nicotinamide adenine dinucleotide + (S)-malate <-> Oxaloacetate + H+ + Nicotinamide adenine dinucleotide - reduced  (mitochondrion)
   Genes: (F46E10.10) or (mdh-1) or (mdh-1)
   Note: proteins: MONOMER909-1529, F20H11.3
2. Malate dehydrogenase, EC 1.1.1.37
   Nicotinamide adenine dinucleotide + (S)-malate <-> Oxaloacetate + H+ + Nicotinamide adenine dinucleotide - reduced  (cytosol)
   Genes: (F46E10.10) or (mdh-1) or (mdh-1) or (mdh-1)
   Note: proteins: MONOMER909-1529, F20H11.3

gly,ser,thr metabolism, ala,asp,glu metabolism
1. Alanine--glyoxylate aminotransferase, EC 2.6.1.44
   L-alanine + Glyoxylate <-> Glycine + Pyruvate  (mitochondrion)
   Genes: (T14D7.1) or (T09B4.8)
   Note: proteins: T14D7.1, T09B4.8
2. Alanine--glyoxylate aminotransferase, EC 2.6.1.44
   L-alanine + Glyoxylate <-> Glycine + Pyruvate  (cytosol)
   Genes: (T14D7.1) or (T09B4.8)
   Note: proteins: T14D7.1, T09B4.8

glycerolipid metabolism, glycerophospholipid metabolism
1. Glycerol-3-phosphate dehydrogenase (NAD+), EC 1.1.1.8
   Dihydroxyacetone phosphate + H+ + Nicotinamide adenine dinucleotide - reduced -> Glycerol 3-phosphate + Nicotinamide adenine dinucleotide  (cytosol)
   Genes: (gpdh-2) or (gpdh-1)
   Evidence: PMID 10393177, 20126308, 19398339, 18648821, 18383023
   Note: proteins: MONOMER909-2638, F47G4.3

amino sugar and nucleotide sugar metabolism, glycolysis and gluconeogenesis, fructose and mannose metabolism
1. Glucose-6-phosphate isomerase, EC 5.3.1.9
   Beta-D-glucose-6-phosphate <-> D-Fructose 6-phosphate  (mitochondrion)
   Genes: gpi-1
   Note: proteins: MONOMER909-4038
2. Glucose-6-phosphate isomerase, EC 5.3.1.9
   Beta-D-glucose-6-phosphate <-> D-Fructose 6-phosphate  (cytosol)
   Genes: gpi-1
   Note: proteins: MONOMER909-4038

arsenate detoxification (glutaredoxin)
1. arsenate reductase (glutaredoxin), EC 1.20.4.1
   arsenate + reduced glutaredoxin -> H2O + arsenite + oxidized glutaredoxin  (cytosol)

folate biosynthesis, ala,asp,glu metabolism
1. RXN_7909_c, EC 1.5.1.34
   H+ + 6,7-Dihydrobiopterin + Nicotinamide adenine dinucleotide - reduced <-> Tetrahydrobiopterin + Nicotinamide adenine dinucleotide  (cytosol)
   Genes: qdpr-1
   Note: proteins: T03F6.1

branched-chain alpha-keto acid dehydrogenase complex (for 2-keto-3-methylvalerate), branched-chain alpha-keto acid 
                        dehydrogenase complex (for 4-methyl-2-oxopentanoate)), branched-chain alpha-keto acid dehydrogenase complex (for 2-oxoisovalerate)
1. RXN_7719_m, EC 1.8.1.4
   Nicotinamide adenine dinucleotide + [apo BCAA dehydrogenase E2 protein] N6-(dihydrolipoyl)lysine -> H+ + Nicotinamide adenine dinucleotide - reduced + [apo BCAA dehydrogenase E2 protein] N6-(lipoyl)lysine  (mitochondrion)
   Genes: LLC1.3
   Note: proteins: LLC1.3
2. RXN_7719_c, EC 1.8.1.4
   Nicotinamide adenine dinucleotide + [apo BCAA dehydrogenase E2 protein] N6-(dihydrolipoyl)lysine -> H+ + Nicotinamide adenine dinucleotide - reduced + [apo BCAA dehydrogenase E2 protein] N6-(lipoyl)lysine  (cytosol)
   Genes: LLC1.3
   Note: proteins: LLC1.3

selenocysteine metabolism, cysteine and methionine metabolism
1. Selenide,water dikinase, EC 2.7.9.3
   H2O + Selenide + ATP -> Selenophosphate + Phosphate + H+ + AMP  (cytosol)
   Genes: seld-1
   Note: proteins: Y45F10A.4

superpathway of glycolysis,pyruvate dehydrogenase,TCA,and glyoxylate bypass
1. pyruvate dehydrogenase, EC 2.3.1.12
   Coenzyme A + Nicotinamide adenine dinucleotide + Pyruvate <-> CO2 + Nicotinamide adenine dinucleotide - reduced + Acetyl-CoA  (mitochondrion)
   Genes: LLC1.3 and C30H6.7 and F23B12.5 and C04C3.3 and T05H10.6
   Note: proteins: LLC1.3, C30H6.7, F23B12.5, C04C3.3, MONOMER909-3556

pyrimidine metabolism, purine metabolism
1. D-deoxyribose 1,5-phosphomutase, EC 5.4.2.7
   2-Deoxy-D-ribose 1-phosphate <-> 2-Deoxy-D-ribose 5-phosphate  (cytosol)
   Genes: Y43F4B.5
   Note: proteins: MONOMER909-2511
2. Deoxyribose-phosphate aldolase, EC 4.1.2.4
   2-Deoxy-D-ribose 5-phosphate <-> Glyceraldehyde 3-phosphate + Acetaldehyde  (cytosol)
   Genes: F09E5.3
   Note: proteins: F09E5.3

sulfite oxidation
1. Sulfite oxidase, EC 1.8.3.1
   H2O + Sulfite + O2 -> Hydrogen peroxide + Sulfate  (mitochondrion)
   Genes: H13N06.4
   Note: proteins: MONOMER909-122
2. Sulfite oxidase, EC 1.8.3.1
   H2O + Sulfite + O2 -> Hydrogen peroxide + Sulfate  (cytosol)
   Genes: H13N06.4
   Note: proteins: MONOMER909-122

trehalose degradation
1. α,α-trehalase, EC 3.2.1.28
   H2O + Trehalose <-> 2 Beta-D-glucose  (mitochondrion)
   Genes: (tre-4) or (tre-2)
   Note: proteins: F15A2.2, T05A12.2
2. α,α-trehalase, EC 3.2.1.28
   H2O + Trehalose <-> 2 Beta-D-glucose  (cytosol)
   Genes: (tre-4) or (tre-3) or (tre-2) or (tre-5) or (tre-1)
   Note: proteins: F15A2.2, W05E10.4, T05A12.2, C23H3.7, F57B10.7

Kreatan sulfate degradation
1. RXN909_320_c, EC 3.2.1.49
   tn_antigen + H+ + UDP -> UDP-N-acetyl-D-galactosamine + polypeptide  (cytosol)
   Genes: gana-1
   Note: proteins: R07B7.11

glycerolipid metabolism, glycerol degradation
1. Glycerol kinase, EC 2.7.1.30
   Glycerol + ATP -> Glycerol 3-phosphate + 2 H+ + ADP  (cytosol)
   Genes: R11F4.1
   Note: proteins: R11F4.1
2. Glycerol kinase, EC 2.7.1.30
   Glycerol + ATP -> Glycerol 3-phosphate + 2 H+ + ADP  (mitochondrion)
   Genes: R11F4.1
   Note: proteins: R11F4.1

val,leu,ile degradation, Terpenoid backbone biosynthesis
1. Hydroxymethylglutaryl-CoA synthase, EC 2.3.3.10
   H2O + Acetyl-CoA + Acetoacetyl-CoA <-> H+ + Coenzyme A + Hydroxymethylglutaryl-CoA  (mitochondrion)
   Genes: F25B4.6
   Note: proteins: F25B4.6
2. Hydroxymethylglutaryl-CoA synthase, EC 2.3.3.10
   H2O + Acetyl-CoA + Acetoacetyl-CoA <-> H+ + Coenzyme A + Hydroxymethylglutaryl-CoA  (cytosol)
   Genes: F25B4.6
   Note: proteins: F25B4.6

acyl carrier protein metabolism
1. Holo-[acyl-carrier protein] synthase, EC 2.7.8.7
   Coenzyme A + apo-[acp] -> Adenosine 3,5-bisphosphate + holo-[acp]  (cytosol)
   Genes: (T04G9.4) or (T28H10.1)
   Note: proteins: T04G9.4, T28H10.1
2. [Acyl-carrier protein] phosphodiesterase, EC 3.1.4.14
   H2O + holo-[acp] -> Pantetheine 4-phosphate + apo-[acp]  (cytosol)

acetoacetate degradation (to acetyl CoA)
1. Acetyl-CoA:acetoacetyl-CoA transferase, EC 2.8.3.5
   Acetoacetate + Acetyl-CoA <-> Acetate + Acetoacetyl-CoA  (mitochondrion)
   Genes: C05C10.3
   Note: proteins: C05C10.3
2. Acetyl-CoA:acetoacetyl-CoA transferase, EC 2.8.3.5
   Acetoacetate + Acetyl-CoA <-> Acetate + Acetoacetyl-CoA  (cytosol)
   Genes: C05C10.3
   Note: proteins: C05C10.3

amino sugar and nucleotide sugar metabolism, glycolysis and gluconeogenesis
1. 6-phosphofructokinase, EC 2.7.1.11
   D-Fructose 6-phosphate + ATP -> D-Fructose 1,6-bisphosphate + 2 H+ + ADP  (nucleus)
   Genes: (Y71H10A.1) or (C50F4.2)
   Evidence: PMID 18383023
   Note: proteins: MONOMER909-871, C50F4.2
2. 6-phosphofructokinase, EC 2.7.1.11
   D-Fructose 6-phosphate + ATP -> D-Fructose 1,6-bisphosphate + 2 H+ + ADP  (cytosol)
   Genes: (Y71H10A.1) or (C50F4.2)
   Evidence: PMID 18383023
   Note: proteins: MONOMER909-871, C50F4.2

pyruvate fermentation to lactate
1. L-lactate dehydrogenase, EC 1.1.1.27
   Nicotinamide adenine dinucleotide + L-lactate <-> H+ + Nicotinamide adenine dinucleotide - reduced + Pyruvate  (cytosol)
   Genes: (ldh-1) or (ldh-1) or (ldh-1)
   Evidence: PMID 8747535, 18383023
   Note: proteins: F13D12.2

pyrimidine metabolism, purine metabolism, PRPP biosynthesis
1. phosphoglucomutase, EC 5.4.2.2
   alpha-D-Ribose 1-phosphate <-> alpha-D-Ribose 5-phosphate  (nucleus)
   Genes: R05F9.6
   Note: proteins: R05F9.6
2. phosphoglucomutase, EC 5.4.2.2
   alpha-D-Ribose 1-phosphate <-> alpha-D-Ribose 5-phosphate  (cytosol)
   Genes: (Y43F4B.5) or (R05F9.6)
   Note: proteins: Y43F4B.5, R05F9.6

fatty acid biosynthesis, fatty acid degradation
1. Palmitate:CoA ligase, EC 6.2.1.3
   ATP + Coenzyme A + Hexadecanoate (n-C16:0) -> Diphosphate + H+ + AMP + Palmitoyl-CoA (n-C16:0CoA)  (cytosol)
   Genes: (acs-14) or (acs-13) or (acs-3) or (R09E10.4) or (acs-18) or (acs-15) or (F47G6.2) or (acs-16) or (acs-2) or (acs-17)
   Evidence: PMID 12529643
   Note: proteins: Y76A2B.3, Y65B4BL.5, T08B1.6, R09E10.4, R09E10.3, R07C3.4, F47G6.2, F37C12.7, F28F8.2, C46F4.2
2. Palmitate:CoA ligase, EC 6.2.1.3
   ATP + Coenzyme A + Hexadecanoate (n-C16:0) -> Diphosphate + H+ + AMP + Palmitoyl-CoA (n-C16:0CoA)  (mitochondrion)
   Genes: (R09E10.4) or (acs-18) or (acs-15) or (acs-2)
   Evidence: PMID 12529643
   Note: proteins: R09E10.4, R09E10.3, R07C3.4, F28F8.2

cobinamide metabolism
1. Cobinamide adenyltransferase, EC 2.5.1.17
   ATP + cobinamide -> Inorganic triphosphate + H+ + adenosylcobinamide  (cytosol)
   Genes: mmab-1
   Note: proteins: C26E6.11

N-acetylglucosamine degradation II
1. N-acetylglucosamine kinase, EC 2.7.1.59
   N-Acetyl-D-glucosamine + ATP -> N-Acetyl-D-glucosamine 6-phosphate + H+ + ADP  (cytosol)
   Genes: W06B4.2
   Note: proteins: W06B4.2
2. N-acetylglucosamine kinase, EC 2.7.1.59
   N-Acetyl-D-glucosamine + ATP -> N-Acetyl-D-glucosamine 6-phosphate + H+ + ADP  (nucleus)
   Genes: W06B4.2
   Note: proteins: W06B4.2

ala,asp,glu metabolism, gly,ser,thr metabolism
1. Aspartate aminotransferase, EC 2.6.1.1
   Oxaloacetate + L-glutamate -> 2-Oxoglutarate + L-aspartate  (cytosol)
   Genes: (T01C8.5) or (T01C8.4) or (C14E2.2) or (C14F11.1)
   Note: proteins: T01C8.5, T01C8.4, C14E2.2, MONOMER909-666
2. Aspartate aminotransferase, EC 2.6.1.1
   Oxaloacetate + L-glutamate -> 2-Oxoglutarate + L-aspartate  (mitochondrion)
   Genes: (C44E4.3) or (C14F11.1)
   Note: proteins: C44E4.3, MONOMER909-666

flavoprotein pathway
1. Flavodoxin--NADP(+) reductase, EC 1.18.1.2
   H+ + Nicotinamide adenine dinucleotide phosphate - reduced + Electron transfer flavoprotein oxidized -> Nicotinamide adenine dinucleotide phosphate + Electron transfer flavoprotein reduced  (cytosol)
   Genes: fre-1
   Note: proteins: Y113G7A.8

ferrocytochrome pathway
1. Cytochrome-b5 reductase, EC 1.6.2.2
   Nicotinamide adenine dinucleotide - reduced + 2 ferricytochrome b5 -> Nicotinamide adenine dinucleotide + 2 ferrocytochrome b5  (cytosol)

Thiamin metabolism
1. RXN909_259_c, EC 2.7.6.2
   ATP + Thiamin -> Thiamine diphosphate + AMP  (cytosol)
   Genes: tpk-1
   Note: proteins: ZK637.9

N-acetylglucosamine degradation II, N-acetylglucosamine degradation I
1. N-acetylglucosamine-6-phosphate deacetylase, EC 3.5.1.25
   H2O + N-Acetyl-D-glucosamine 6-phosphate -> Acetate + D-Glucosamine 6-phosphate  (cytosol)
   Genes: F59B2.3
   Note: proteins: F59B2.3
2. glucosamine-6-phosphate deaminase, EC 3.5.99.6
   H2O + D-Glucosamine 6-phosphate -> ammonia + D-Fructose 6-phosphate + H+  (cytosol)
   Genes: (T03F6.3) or (T03F6.3) or (T03F6.3) or (T03F6.3)
   Note: proteins: T03F6.3

octopamine biosynthesis
1. Tyrosine decarboxylase, EC 4.1.1.25
   H+ + L-tyrosine -> Tyramine + CO2  (cytosol)
   Genes: tdc-1
   Note: proteins: MONOMER909-3540
2. dopamine betta-hydroxylase, EC 1.14.17.1
   Tyramine + H+ + O2 + L-ascorbate -> Dehydroascorbate + H2O + octopamine  (cytosol)
   Genes: tbh-1
   Note: proteins: H13N06.6

lysine degradation, fatty acid degradation, val,leu,ile degradation, acetoacetate degradation (to acetyl CoA), Terpenoid 
                        backbone biosynthesis
1. Acetyl-CoA C-acetyltransferase, EC 2.3.1.9
   2 Acetyl-CoA <-> Coenzyme A + Acetoacetyl-CoA  (cytosol)
   Genes: (kat-1) or (T02G5.7) or (T02G5.4)
   Evidence: PMID 18050505, 15996007, 18522834
   Note: proteins: T02G5.8, T02G5.7, T02G5.4
2. Acetyl-CoA C-acetyltransferase, EC 2.3.1.9
   2 Acetyl-CoA <-> Coenzyme A + Acetoacetyl-CoA  (mitochondrion)
   Genes: kat-1
   Evidence: PMID 18050505, 15996007, 18522834
   Note: proteins: T02G5.8

glycolysis and gluconeogenesis, sucrose degradation
1. Triosephosphate isomerase, EC 5.3.1.1
   Glyceraldehyde 3-phosphate <-> Dihydroxyacetone phosphate  (cytosol)
   Genes: tpi-1
   Note: proteins: Y17G7B.7

superpathway of glycolysis,pyruvate dehydrogenase,TCA,and glyoxylate bypass, oxidative ethanol degradation, ethanol 
                        degradation
1. ALCD2if_c, EC 1.1.1.1
   H+ + Nicotinamide adenine dinucleotide - reduced + Acetaldehyde <-> Ethanol + Nicotinamide adenine dinucleotide  (cytosol)
   Genes: (sodh-1) or (H24K24.3) or (Y47G6A.22)
   Note: proteins: K12G11.3, MONOMER909-1699, Y47G6A.22

Sulfur metabolism
1. Thiosulfate sulfurtransferase, EC 2.8.1.1
   Thiosulfate + Hydrogen cyanide -> Sulfite + 2 H+ + Thiocyanate  (mitochondrion)
   Genes: H12D21.7
   Note: proteins: H12D21.7
2. Thiosulfate sulfurtransferase, EC 2.8.1.1
   Thiosulfate + Hydrogen cyanide -> Sulfite + 2 H+ + Thiocyanate  (cytosol)
   Genes: (R186.6) or (F11G11.9) or (D2023.5) or (H12D21.7) or (H12D21.4)
   Note: proteins: R186.6, F11G11.9, D2023.5, H12D21.7, H12D21.4

Glycerophospholipid metabolism
1. 2-acetyl-1-alkylglycerophosphocholine esterase, EC 3.1.1.47
   H2O + 1-alkyl-2-acetyl-sn-glycero-3-phosphocholine <-> H+ + Acetate + 1-Alkyl-2-lyso-sn-glycero-3-phosphocholine  (nucleus)
   Genes: (paf-2) or (paf-1)
   Note: proteins: MONOMER909-790, W03G9.6
2. 2-acetyl-1-alkylglycerophosphocholine esterase, EC 3.1.1.47
   H2O + 1-alkyl-2-acetyl-sn-glycero-3-phosphocholine <-> H+ + Acetate + 1-Alkyl-2-lyso-sn-glycero-3-phosphocholine  (cytosol)
   Genes: (paf-2) or (paf-1)
   Note: proteins: MONOMER909-790, W03G9.6

folate biosynthesis, cysteine and methionine metabolism
1. 5-methyltetrahydrofolate--homocysteine S-methyltransferase, EC 2.1.1.13
   L-homocysteine + 5-Methyltetrahydrofolate <-> L-methionine + 5,6,7,8-Tetrahydrofolate  (cytosol)
   Genes: metr-1
   Note: proteins: R03D7.1
2. 5-methyltetrahydrofolate--homocysteine S-methyltransferase, EC 2.1.1.13
   L-homocysteine + 5-Methyltetrahydrofolate <-> L-methionine + 5,6,7,8-Tetrahydrofolate  (nucleus)
   Genes: metr-1
   Note: proteins: R03D7.1

N-methyltransferases, glycerophospholipid metabolism
1. phosphoethanolamine N-methyltransferase, EC 2.1.1.103
   Ethanolamine phosphate + S-Adenosyl-L-methionine -> N-methylethanolamine phosphate + H+ + S-Adenosyl-L-homocysteine  (cytosol)
   Genes: pmt-1
   Note: proteins: ZK622.3

pyrimidine metabolism, purine metabolism, ethanol degradation
1. Acetaldehyde dehydrogenase (acetylating), EC 1.2.1.10
   Coenzyme A + Nicotinamide adenine dinucleotide + Acetaldehyde <-> H+ + Nicotinamide adenine dinucleotide - reduced + Acetyl-CoA  (cytosol)

amino sugar and nucleotide sugar metabolism, glycolysis and gluconeogenesis, trehalose degradation
1. Glucokinase, EC 2.7.1.2
   Beta-D-glucose + ATP -> Beta-D-glucose-6-phosphate + 2 H+ + ADP  (nucleus)
   Genes: F14B4.2
   Evidence: PMID 18383023
   Note: proteins: MONOMER909-4255
2. Glucokinase, EC 2.7.1.2
   Beta-D-glucose + ATP -> Beta-D-glucose-6-phosphate + 2 H+ + ADP  (cytosol)
   Genes: F14B4.2
   Evidence: PMID 18383023
   Note: proteins: MONOMER909-4255

Terpenoid backbone biosynthesis, ubiquinone-9 biosynthesis
1. Dimethylallyltransferase, EC 2.5.1.1
   Isopentenyl diphosphate + Dimethylallyl diphosphate <-> Geranyl diphosphate + Diphosphate  (cytosol)
   Genes: fdps-1
   Note: proteins: R06C1.2

Alanine and aspartate metabolism
1. RXN909_333_c, EC 1.4.3.3
   H2O + D-arginine + O2 -> Hydrogen peroxide + ammonia + 2-ketoarginine + H+  (cytosol)
   Genes: Y69A2AR.5
   Note: proteins: Y69A2AR.5
2. glycine oxidase, EC 1.4.3.19
   H2O + D-alanine + O2 -> Hydrogen peroxide + ammonia + H+ + Pyruvate  (cytosol)
   Genes: Y69A2AR.5
   Note: proteins: Y69A2AR.5

required reactions
1. RXN909_319_c, EC 3.4.17.3
   H2O + [protein]-L-asparagine <-> L-asparagine + Peptide  (cytosol)
2. RXN909_213_c, EC 3.4.17.3
   H2O + [protein]-L-cysteine <-> L-cysteine + Peptide  (cytosol)

TCA cycle, glyoxylate cycle
1. Citrate (si)-synthase, EC 2.3.3.1
   Oxaloacetate + H2O + Acetyl-CoA -> Citrate + H+ + Coenzyme A  (cytosol)
   Genes: cts-1
   Note: proteins: T20G5.2
2. Citrate (si)-synthase, EC 2.3.3.1
   Oxaloacetate + H2O + Acetyl-CoA -> Citrate + H+ + Coenzyme A  (mitochondrion)
   Genes: cts-1
   Note: proteins: T20G5.2

Heparan sulfate degradation
1. RXN909_268_c, EC 3.2.1.31
   H2O + deg9 -> deg10 + D-Glucuronate  (cytosol)
   Genes: Y105E8B.9
   Note: proteins: Y105E8B.9

gly,ser,thr metabolism, glyoxylate cycle
1. Isocitrate lyase, EC 4.1.3.1
   Isocitrate <-> Glyoxylate + Succinate  (mitochondrion)
   Genes: icl-1
   Note: proteins: MONOMER909-1703
2. Isocitrate lyase, EC 4.1.3.1
   Isocitrate <-> Glyoxylate + Succinate  (nucleus)
   Genes: icl-1
   Note: proteins: MONOMER909-1703

superpathway of glycolysis,pyruvate dehydrogenase,TCA,and glyoxylate bypass, oxidative ethanol degradation
1. ALDD2_m, EC 1.2.1.3
   H2O + Nicotinamide adenine dinucleotide + Acetaldehyde <-> 2 H+ + Nicotinamide adenine dinucleotide - reduced + Acetate  (mitochondrion)
   Genes: (alh-1) or (alh-9)
   Evidence: PMID 15996007
   Note: proteins: MONOMER909-2989, F01F1.6
2. ALDD2_c, EC 1.2.1.3
   H2O + Nicotinamide adenine dinucleotide + Acetaldehyde <-> 2 H+ + Nicotinamide adenine dinucleotide - reduced + Acetate  (cytosol)
   Genes: alh-1
   Evidence: PMID 15996007
   Note: proteins: MONOMER909-2989

fatty acid activation
1. long-chain-fatty-acid—CoA ligase, EC 6.2.1.3
   ATP + Coenzyme A + fatty acid -> Diphosphate + AMP + R total Coenzyme A  (cytosol)

mitochondrial L-carnitine shuttle pathway
1. RXN_9918_c, EC 2.3.1.21
   L-Carnitine + R total Coenzyme A -> Coenzyme A + O-acyl-L-carnitine  (cytosol)
   Genes: (cpt-2) or (cpt-1)
   Note: proteins: R07H5.2, Y46G5A.17
2. RXN_9918_m, EC 2.3.1.21
   L-Carnitine + R total Coenzyme A -> Coenzyme A + O-acyl-L-carnitine  (mitochondrion)
   Genes: cpt-1
   Note: proteins: Y46G5A.17

N-glycan biosynthesis, Core modifications of N-Glycans
1. RXN909_292_c, EC 3.2.1.114
   2 H2O + man5Gn -> MGn + 2 D-Mannose  (cytosol)
   Genes: aman-2
   Evidence: PMID 16769777
   Note: proteins: MONOMER909-1268

Pentose and Glucuronate Interconversions, L-ascorbate biosynthesis
1. Glucuronate reductase, EC 1.1.1.19
   L-Gulonate + Nicotinamide adenine dinucleotide phosphate <-> H+ + Nicotinamide adenine dinucleotide phosphate - reduced + D-Glucuronate  (cytosol)

amino sugar and nucleotide sugar metabolism, L-ascorbate biosynthesis
1. UTP--glucose-1-phosphate uridylyltransferase, EC 2.7.7.9
   D-Glucose 1-phosphate + H+ + UTP <-> Diphosphate + UDPglucose  (cytosol)
   Genes: K08E3.5
   Note: proteins: MONOMER909-2488

Galactose metabolism, Starch and Sucrose 
                        Metabolism
1. UTP--glucose-1-phosphate uridylyltransferase, EC 2.7.7.9
   D-Glucose 1-phosphate + H+ + UTP <-> Diphosphate + UDPglucose  (cytosol)
   Genes: K08E3.5
   Note: proteins: MONOMER909-2488

Oxidative Phosphorylation
1. ATP synthase (four protons for one ATP), EC 3.6.3.14
   Phosphate [mitochondrion] + ADP [mitochondrion] + 4 proton [cytosol] -> H2O [mitochondrion] + 3 H+ [mitochondrion] + ATP [mitochondrion]
   Genes: (vha-13) and (vha-13) and (vha-11) and (vha-14) and (vha-8) and (vha-9) and (vha-10) and (vha-18) and (vha-5) and (vha-2) and (vha-16) and (vha-17) and (vha-19) and (F58F12.1)
   Note: LOCUS:_Y49A3A.2

Transport, mitochondrial
1. Heme transport to cytosol
   Protoheme [mitochondrion] <-> Protoheme [cytosol]

uridine-5'-phosphate biosynthesis
1. dihydroorotate dehydrogenase, EC 1.3.5.2
   (S)-dihydroorotate [cytosol] + Ubiquinone-9 [mitochondrion] -> Orotate [cytosol] + ubiquinol-9 [mitochondrion]
   Genes: dhod-1
   Note: LOCUS:_dhod-1

glycerol degradation I
1. sn-glycerol 3-phosphate:ubiquinone-9 oxidoreductase, EC 1.1.5.3
   Glycerol 3-phosphate [cytosol] + Ubiquinone-9 [mitochondrion] -> Dihydroxyacetone phosphate [cytosol] + ubiquinol-9 [mitochondrion]
   Genes: (Y50E8A.6) or (gpdh-1) or (T25G3.4)
   Note: LOCUS:_Y50E8A.6

glycerol-3-phosphate shuttle, glycerol degradation IV
1. Glycerol-3-phosphate dehydrogenase, EC 1.1.5.3
   Glycerol 3-phosphate [cytosol] + Ubiquinone-9 [mitochondrion] -> Dihydroxyacetone phosphate [cytosol] + ubiquinol-9 [mitochondrion]
   Genes: (Y50E8A.6) or (gpdh-1) or (T25G3.4)
   Note: LOCUS:_Y50E8A.6

Fatty acid oxidation
1. Facilitated diffusion
   L-Carnitine [cytosol] + Butanoyl-CoA [mitochondrion] -> L-Carnitine [mitochondrion] + Butanoyl-CoA [cytosol]
   Genes: (ZK809.2) or (T26C5.3)
   Evidence: PMID 14598172, 6361812, 8132483

Transport Mitochondrion
1. AMMONIA mitochndria transport (diffusion)
   ammonia [cytosol] <-> ammonia [mitochondrion]

Tryptophan metabolism
1. 2-oxoadipate shuttle (cytosol/mitochondria)
   2-Oxoglutarate [mitochondrion] + 2-Oxoadipate [cytosol] <-> 2-Oxoglutarate [cytosol] + 2-Oxoadipate [mitochondrion]
   Genes: R11.1
   Evidence: PMID 11083877
   Note: NOTES: SAB PMID 11083877

Lysine Metabolism
1. L-2-aminoadipate shuttle (cytosol/mitochondria)
   2-Oxoglutarate [mitochondrion] + L-2-Aminoadipate [cytosol] <-> 2-Oxoglutarate [cytosol] + L-2-Aminoadipate [mitochondrion]
   Genes: R11.1
   Evidence: PMID 11083877
   Note: NOTES: SAB PMID 11083877

Transport,
1. Arachidonate (N-C18:1) Transport by FATP
   ATP [cytosol] + Coenzyme A [cytosol] + arachidonic acid [extracellular space] -> C20:4-CoA [cytosol] + Diphosphate [cytosol] + AMP [cytosol]
   Genes: T27A1.5 or Y43F4B.7 or H32K16.1 or Y38H6C.17 or C44B7.6 or F59B2.2 or D1009.1 or F28D1.9

Transport, extracellular
1. transport of Alanylalanine by the apical PEPT1 amino acid transporters across the brush                                   border cells of the enterocytes of the intestine and renal cells
   H+ [extracellular space] -> H+ [cytosol]
   Evidence: PMID 9601088